One subsystem of hh2_transposed_filled_constrained (YahyaFarooqi/AntiGEM), a genome-scale metabolic model of Bacillus subtilis subsp. subtilis str. 168: 9 reactions and 15 genes.
The model file names no subsystems; reactions are grouped by the subsystem or pathway that their identifiers have in BiGG, VMH, KEGG or MetaCyc, so a group may be only a fragment of its pathway.

reaction | equation | compartment | EC | gene rule | PMID
3  AMP transport inout via proton symport | 3 AMP [extracellular space] + H+ [extracellular space] <-> 3 AMP [cytosol] + H+ [cytosol] | several | - | - | -
Calcium transport inout via proton antiporter | Calcium [cytosol] + H+ [extracellular space] <-> Calcium [extracellular space] + H+ [cytosol] | several | - | chaA | -
Citrate transport in via Mg complex | Citrate [extracellular space] + H+ [extracellular space] + Magnesium [extracellular space] -> Citrate [cytosol] + H+ [cytosol] + Magnesium [cytosol] | several | - | citM | -
Ferric iron uptake, plasma membrane | Iron (Fe3+) [extracellular space] -> Iron (Fe3+) [cytosol] | several | - | efeU and efeM and efeB | -
L glutamate transport via proton symport  reversible | L-Glutamate [extracellular space] + H+ [extracellular space] -> L-Glutamate [cytosol] + H+ [cytosol] | several | - | gltT or gltP | -
Potassium transport via uniport (facilitated diffusion) | Potassium [extracellular space] <-> Potassium [cytosol] | several | - | kbfO | -
Sulfate transport in via proton symport | H+ [extracellular space] + Sulfate [extracellular space] -> H+ [cytosol] + Sulfate [cytosol] | several | - | ybaR or cysP or yvdB | -
L tryptophan reversible transport via proton symport | H+ [extracellular space] + L-Tryptophan [extracellular space] -> H+ [cytosol] + L-Tryptophan [cytosol] | several | - | trpP | -
D-glucose transport via PEP:Pyr PTS | D-Glucose [extracellular space] + Phosphoenolpyruvate [cytosol] -> D-Glucose 6-phosphate [cytosol] + Pyruvate [cytosol] | several | - | ptsG and ptsH and ptsI | -

Genes: chaA, citM, efeU, efeM, efeB, gltT, gltP, kbfO, ybaR, cysP, yvdB, trpP, ptsG, ptsH, ptsI

Subsystem: Transport